bja00020 in an organism or community that the file does not name
Subsystem of allWorkspace (diCenzo-Lab/011_2023_Soybean_FBA), a genome-scale metabolic model of an organism or community that the file does not name. It holds 5 reactions and 10 genes.
The model file names no subsystems; reactions are grouped by the subsystem or pathway that their identifiers have in BiGG, VMH, KEGG or MetaCyc, so a group may be only a fragment of its pathway.

reaction | equation | compartment | EC | gene rule | PMID
Bacteroid_FUM | Bacteroid_MNXM98 <=> Bacteroid_MNXM2 + Bacteroid_MNXM93 | cytosol | - | (Bacteroid_blr6519) and Bacteroid_bll5796 | -
Bacteroid_SUCD1 | Bacteroid_MNXM38 + Bacteroid_MNXM93 <=> Bacteroid_MNXM25 + Bacteroid_MNXM33 | cytosol | - | Bacteroid_blr0512 and Bacteroid_blr0513 and Bacteroid_blr0514 and Bacteroid_blr0515 | -
Bacteroid_AKGD | Bacteroid_MNXM12 + Bacteroid_MNXM20 + Bacteroid_MNXM8 => Bacteroid_MNXM10 + Bacteroid_MNXM13 + Bacteroid_MNXM92 | cytosol | - | Bacteroid_bll0452 and Bacteroid_bll0451 and (Bacteroid_blr3722) | -
Bacteroid_ICITOR | Bacteroid_MNXM1 + Bacteroid_MNXM5 + Bacteroid_MNXM89661 <=> Bacteroid_MNXM6 + Bacteroid_osucc | cytosol | - | Bacteroid_blr5747 | -
Bacteroid_OSUCCCOL | Bacteroid_osucc => Bacteroid_MNXM13 + Bacteroid_MNXM1 + Bacteroid_MNXM20 | cytosol | - | Bacteroid_blr5747 | -